Organism: Schlesneria paludicola DSM 18645
Category: Metabolite Pathway / Metabolic
Propagated by homology from SMP0000984

Description:
Threhalose biosynthesis begins with an Alpha-D-glucose-1-phosphate interacting with an ATP through a glucose-1-phosphate adenylyltransferase resulting in the release of a pyrophosphate and an ADP-glucose. The latter compound interacts in a reversible reaction with an amylose through a glycogen synthase resulting in the release of an ADP and an amylose. Amylose then interacts in a reversible reaction with 1,4-α-glucan branching enzyme resulting in a glycogen Glycogen can also be produced by a reversible reaction with Amylose through a maltodextrin phosphorylase, releasing a phosphate and a glycogen. Glycogen is then transformed into trehalose through a glycogen debranching enzyme. Alpha Alpha Trehalose can be degraded by reacting with with a water molecule through a cytoplasmic trehalase resulting in the release of a Beta-D-glucose and an Alpha-D-glucose.phosphorylated resulting in a Beta-D-glucose 6-phosphate. This compound is phosphorylated and can then join glycolysis Alpha Alpha Trehalose can be degraded in the periplasmic space by reacting with with a water molecule through a periplasmic trehalase resulting in the release of a Beta-D-glucose and an Alpha-D-glucose. The beta-D-glucose can be transported into the cytosol through a PTS permease where it is phosphorylated resulting in a Beta-D-glucose 6-phosphate. This compound can then join glycolysis

Pathway: Secondary Metabolites: Trehalose Biosynthesis and Metabolism (SMP0449911)